Glycerophospholipid metabolism in Escherichia coli str. K-12 substr. MG1655 (genome 511145.185)
Subsystem of BiGGr 511145_185, a genome-scale metabolic model of Escherichia coli str. K-12 substr. MG1655 (genome 511145.185). It holds 39 reactions and 11 genes.
The model file names no subsystems; reactions are grouped by the subsystem or pathway that their identifiers have in BiGG, VMH, KEGG or MetaCyc, so a group may be only a fragment of its pathway.

1. Glycerophosphodiester phosphodiesterase (Glycerophosphocholine), EC 3.1.4.2, 3.1.4.46
   choline alfoscerate + H2O => choline + sn-glycerol 3-phosphate(2-) + hydron  (cytosol)
   Genes: HJCJAKPC_00097

2. CDP-diacylglycerol synthetase (n-C16:0), EC 2.7.7.41
   CTP(4-) + hydron + 1,2-dihexadecanoyl-sn-glycerol-3-phosphate(2-) => CDP-dipalmitoyl-sn-glycerol(2-) + diphosphate(3-)  (cytosol)
   Genes: HJCJAKPC_03372

3. CDP-Diacylglycerol pyrophostatase (n-C16:0), EC 3.6.1.26
   CDP-dipalmitoyl-sn-glycerol(2-) + H2O => cytidine 5'-monophosphate(2-) + 2 hydron + 1,2-dihexadecanoyl-sn-glycerol-3-phosphate(2-)  (cytosol)
   Genes: HJCJAKPC_04037

4. aldose reductase (acetol)
   hydroxyacetone + hydron + NADH(2-) => (R)-propane-1,2-diol + NAD(1-)  (cytosol)
   Genes: HJCJAKPC_04010

5. Phosphatidate phosphatase (n-C16:0), EC 3.1.3.4
   H2O + 1,2-dihexadecanoyl-sn-glycerol-3-phosphate(2-) => 1,2-dipalmitoyl-sn-glycerol + phosphate  (cytosol)
   Genes: HJCJAKPC_02263

6. diacylglycerol kinase (n-C16:0), EC 2.7.1.107
   1,2-dipalmitoyl-sn-glycerol + ATP(4-) => ADP(3-) + hydron + 1,2-dihexadecanoyl-sn-glycerol-3-phosphate(2-)  (cytosol)
   Genes: HJCJAKPC_03910

7. Glycerophosphodiester phosphodiesterase (Glycerophosphoinositol), EC 3.1.4.44
   1-(sn-glycero-3-O-phosphonato)-1D-myo-inositol + H2O => sn-glycerol 3-phosphate(2-) + hydron + myo-inositol  (cytosol)
   Genes: HJCJAKPC_00097

8. Glycerophosphodiester phosphodiesterase (Glycerophosphocholine), EC 3.1.4.2, 3.1.4.46
   choline alfoscerate + H2O => choline + sn-glycerol 3-phosphate(2-) + hydron  (periplasm)
   Genes: HJCJAKPC_01301

9. Glycerophosphodiester phosphodiesterase (Glycerophosphoinositol), EC 3.1.4.44
   1-(sn-glycero-3-O-phosphonato)-1D-myo-inositol + H2O => sn-glycerol 3-phosphate(2-) + hydron + myo-inositol  (periplasm)
   Genes: HJCJAKPC_01301

10. Glycerophosphodiester phosphodiesterase (Glycerophosphoserine), EC 3.1.4.46
   sn-glycero-3-phosphoserine(1-) + H2O => sn-glycerol 3-phosphate(2-) + hydron + L-serine  (periplasm)
   Genes: HJCJAKPC_01301

11. Glycerophosphodiester phosphodiesterase (Glycerophosphoglycerol), EC 3.1.4.46
   sn-glycero-3-phosphoglycerol(1-) + H2O => sn-glycerol 3-phosphate(2-) + glycerol + hydron  (cytosol)
   Genes: HJCJAKPC_00097

12. Lysophospholipase L2 (2-acylglycerophosphoethanolamine, n-C14:0)
   PE(0:0/14:0) + H2O => glycerophosphatidylethanolamine + hydron + tetradecanoate  (cytosol)
   Genes: HJCJAKPC_04131

13. Glycerophosphodiester phosphodiesterase (Glycerophosphoethanolamine), EC 3.1.4.2, 3.1.4.46
   glycerophosphatidylethanolamine + H2O => ethanolaminium(1+) + sn-glycerol 3-phosphate(2-) + hydron  (cytosol)
   Genes: HJCJAKPC_00097

14. Phospholipase A1 (phosphatidylethanolamine, n-C16:0) (periplasm), EC 3.1.1.32
   H2O + 1,2-dihexadecanoyl-sn-glycero-3-phosphoethanolamine zwitterion => 2-hexadecanoyl-sn-glycero-3-phosphoethanolamine zwitterion + hydron + hexadecanoate  (periplasm)
   Genes: HJCJAKPC_04135

15. Lysophospholipase L2 (2-acylglycerophosphoethanolamine, n-C18:0), EC 3.1.1.5
   2-octadecanoyl-sn-glycero-3-phosphoethanolamine + H2O => glycerophosphatidylethanolamine + hydron + octadecanoate  (cytosol)
   Genes: HJCJAKPC_04131

16. 2-acyl-glycerophospho-ethanolamine acyltransferase (n-C18:0), EC 2.3.1.40
   2-octadecanoyl-sn-glycero-3-phosphoethanolamine + ATP(4-) + octadecanoate => adenosine 5'-monophosphate(2-) + 1,2-distearoylphosphatidylethanolamine zwitterion + diphosphate(3-)  (cytosol)
   Genes: HJCJAKPC_00698

17. Phospholipase A1 (phosphatidylethanolamine, n-C18:0) (periplasm), EC 3.1.1.32
   H2O + 1,2-distearoylphosphatidylethanolamine zwitterion => 2-octadecanoyl-sn-glycero-3-phosphoethanolamine + hydron + octadecanoate  (periplasm)
   Genes: HJCJAKPC_04135

18. Phosphatidate phosphatase (periplasmic, n-C14:0)
   H2O + 1,2-dimyrsitoylphosphatidate(2-) => 1,2 ditetradecanoylglycerol + phosphate  (periplasm)
   Genes: HJCJAKPC_02263

19. Phosphatidate phosphatase (periplasmic, n-C16:0), EC 3.1.3.4
   H2O + 1,2-dihexadecanoyl-sn-glycerol-3-phosphate(2-) => 1,2-dipalmitoyl-sn-glycerol + phosphate  (periplasm)
   Genes: HJCJAKPC_02263

20. Glycerophosphodiester phosphodiesterase (Glycerophosphoserine), EC 3.1.4.46
   sn-glycero-3-phosphoserine(1-) + H2O => sn-glycerol 3-phosphate(2-) + hydron + L-serine  (cytosol)
   Genes: HJCJAKPC_00097

21. Lysophospholipase L1 (2-acylglycerophosphoglycerol, n-C18:0) (periplasm)
   1-octadecanoyl-sn-glycero-3-phospho-(1'-sn-glycerol)(1-) + H2O => sn-glycero-3-phosphoglycerol(1-) + hydron + octadecanoate  (periplasm)
   Genes: HJCJAKPC_03047

22. Glycerophosphodiester phosphodiesterase (Glycerophosphoglycerol), EC 3.1.4.46
   sn-glycero-3-phosphoglycerol(1-) + H2O => sn-glycerol 3-phosphate(2-) + glycerol + hydron  (periplasm)
   Genes: HJCJAKPC_01301

23. Lysophospholipase L1 (2-acylglycerophosphoglycerol, n-C16:0) (periplasm)
   1-hexadecanoyl-sn-glycero-3-phospho-(1'-sn-glycerol)(1-) + H2O => sn-glycero-3-phosphoglycerol(1-) + hydron + hexadecanoate  (periplasm)
   Genes: HJCJAKPC_03047

24. Phospholipase A2 (phosphatidylethanolamine, n-C16:0) (periplasm)
   H2O + 1,2-dihexadecanoyl-sn-glycero-3-phosphoethanolamine zwitterion => 1-hexadecanoyl-sn-glycero-3-phosphoethanolamine zwitterion + hydron + hexadecanoate  (periplasm)
   Genes: HJCJAKPC_04135

25. Lysophospholipase L1 (2-acylglycerophosphoethanolamine, n-C16:0) (periplasm)
   1-hexadecanoyl-sn-glycero-3-phosphoethanolamine zwitterion + H2O => glycerophosphatidylethanolamine + hydron + hexadecanoate  (periplasm)
   Genes: HJCJAKPC_03047

26. Glycerophosphodiester phosphodiesterase (Glycerophosphoethanolamine), EC 3.1.4.2, 3.1.4.46
   glycerophosphatidylethanolamine + H2O => ethanolaminium(1+) + sn-glycerol 3-phosphate(2-) + hydron  (periplasm)
   Genes: HJCJAKPC_01301

27. Lysophospholipase L1 (2-acylglycerophosphotidate, n-C18:0) (periplasm), EC 3.1.1.5
   1-stearoyl-sn-glycero-3-phosphate(2-) + H2O => sn-glycerol 3-phosphate(2-) + hydron + octadecanoate  (periplasm)
   Genes: HJCJAKPC_03047

28. Lysophospholipase L1 (2-acylglycerophosphoethanolamine, n-C14:0) (periplasm)
   1-myristoyl-sn-glycero-3-phosphoethanolamine zwitterion + H2O => glycerophosphatidylethanolamine + hydron + tetradecanoate  (periplasm)
   Genes: HJCJAKPC_03047

29. Lysophospholipase L1 (2-acylglycerophosphoglycerol, n-C14:0) (periplasm)
   1-tetradecanoyl-sn-glycero-3-phospho-(1'-sn-glycerol)(1-) + H2O => sn-glycero-3-phosphoglycerol(1-) + hydron + tetradecanoate  (periplasm)
   Genes: HJCJAKPC_03047

30. Lysophospholipase L2 (2-acylglycerophosphoethanolamine, n-C16:0), EC 3.1.1.5
   2-hexadecanoyl-sn-glycero-3-phosphoethanolamine zwitterion + H2O => glycerophosphatidylethanolamine + hydron + hexadecanoate  (cytosol)
   Genes: HJCJAKPC_04131

31. 2-acyl-glycerophospho-ethanolamine acyltransferase (n-C16:0), EC 2.3.1.40
   2-hexadecanoyl-sn-glycero-3-phosphoethanolamine zwitterion + ATP(4-) + hexadecanoate => adenosine 5'-monophosphate(2-) + 1,2-dihexadecanoyl-sn-glycero-3-phosphoethanolamine zwitterion + diphosphate(3-)  (cytosol)
   Genes: HJCJAKPC_00698

32. Phospholipase A2 (phosphatidate, n-C16:0) (periplasm), EC 3.1.1.4
   H2O + 1,2-dihexadecanoyl-sn-glycerol-3-phosphate(2-) => 1-palmitoyl-sn-glycerol 3-phosphate(2-) + hydron + hexadecanoate  (periplasm)
   Genes: HJCJAKPC_04135

33. Lysophospholipase L1 (2-acylglycerophosphotidate, n-C16:0) (periplasm), EC 3.1.1.5
   1-palmitoyl-sn-glycerol 3-phosphate(2-) + H2O => sn-glycerol 3-phosphate(2-) + hydron + hexadecanoate  (periplasm)
   Genes: HJCJAKPC_03047

34. Lysophospholipase L1 (2-acylglycerophosphotidate, n-C12:0) (periplasm), EC 3.1.1.5
   1-lauroyl-sn-glycerol 3-phosphate(2-) + H2O => dodecanoate + sn-glycerol 3-phosphate(2-) + hydron  (periplasm)
   Genes: HJCJAKPC_03047

35. Lysophospholipase L1 (2-acylglycerophosphoethanolamine, n-C12:0) (periplasm)
   PE(12:0/0:0) + H2O => dodecanoate + glycerophosphatidylethanolamine + hydron  (periplasm)
   Genes: HJCJAKPC_03047

36. Phospholipase A2 (phosphatidylethanolamine, n-C18:0) (periplasm)
   H2O + 1,2-distearoylphosphatidylethanolamine zwitterion => 1-stearoyl-sn-glycero-3-phosphoethanolamine + hydron + octadecanoate  (periplasm)
   Genes: HJCJAKPC_04135

37. Lysophospholipase L1 (2-acylglycerophosphoethanolamine, n-C18:0) (periplasm)
   1-stearoyl-sn-glycero-3-phosphoethanolamine + H2O => glycerophosphatidylethanolamine + hydron + octadecanoate  (periplasm)
   Genes: HJCJAKPC_03047

38. diacylglycerol kinase (n-C14:0)
   1,2 ditetradecanoylglycerol + ATP(4-) => ADP(3-) + hydron + 1,2-dimyrsitoylphosphatidate(2-)  (cytosol)
   Genes: HJCJAKPC_03910

39. Phosphatidate phosphatase (n-C14:0)
   H2O + 1,2-dimyrsitoylphosphatidate(2-) => 1,2 ditetradecanoylglycerol + phosphate  (cytosol)
   Genes: HJCJAKPC_02263

Genes: HJCJAKPC_00097, HJCJAKPC_01301, HJCJAKPC_04131, HJCJAKPC_04135, HJCJAKPC_00698, HJCJAKPC_03372, HJCJAKPC_02263, HJCJAKPC_04037, HJCJAKPC_04010, HJCJAKPC_03047, HJCJAKPC_03910